Pathway: Ubiquinone and other terpenoid-quinone biosynthesis - Chlamydia pecorum W73
KEGG pathway cper00130
Organism: Chlamydia pecorum W73 (Prokaryotes > Bacteria > Chlamydiota > Chlamydia)
The steps and any description are KEGG's general ones. This genome's genes are matched to them by orthology.
Class: Metabolism > Metabolism of cofactors and vitamins

Ubiquinone (UQ), also called coenzyme Q, and plastoquinone (PQ) are electron carriers in oxidative phosphorylation and photosynthesis, respectively. The quinoid nucleus of ubiquinone is derived from the shikimate pathway; 4-hydroxybenzoate is directly formed from chorismate in bacteria, while it can be formed from either chorismate or tyrosine in yeast. The following biosynthesis of terpenoid moiety involves reactions of prenylation, decarboxylation, and three hydroxylations alternating with three methylations. The order of these reactions are somewhat different between bacteria and yeast. Phylloquinone (vitamin K1), menaquinone (vitamin K2), and tocopherol (vitamin E) are fat-soluble vitamins. Phylloquinone is a compound present in all photosynthetic plants serving as a cofactor for photosystem I-mediated electron transport. Menaquinone is an obligatory component of the electron-transfer pathway in bacteria.

Reactions
- 4-Hydroxybenzoate + all-trans-Polyprenyl diphosphate => 4-Hydroxy-3-polyprenylbenzoate. all-trans-Polyprenyl diphosphate + 4-Hydroxybenzoate <=> 4-Hydroxy-3-polyprenylbenzoate + Diphosphate (R05000, EC 2.5.1.39). Catalysed by 4-hydroxybenzoate polyprenyltransferase: ubiA (CPE2_0501).
- 2-Methoxy-6-all-trans-polyprenyl-1,4-benzoquinol => 5-Methoxy-2-methyl-3-(all-trans-polyprenyl)benzene-1,4-diol. S-Adenosyl-L-methionine + 2-Methoxy-6-all-trans-polyprenyl-1,4-benzoquinol <=> S-Adenosyl-L-homocysteine + 5-Methoxy-2-methyl-3-(all-trans-polyprenyl)benzene-1,4-diol (R09737, EC 2.1.1.201). Catalysed by demethylmenaquinone methyltransferase / 2-methoxy-6-polyprenyl-1,4-benzoquinol methylase: ubiE (CPE2_0234).
- Demethylmenaquinol => Menaquinol. Demethylmenaquinol + S-Adenosyl-L-methionine <=> Menaquinol + S-Adenosyl-L-homocysteine (R09736, EC 2.1.1.163). Catalysed by demethylmenaquinone methyltransferase / 2-methoxy-6-polyprenyl-1,4-benzoquinol methylase: ubiE.
- 4-Hydroxy-3-polyprenylbenzoate => 2-Polyprenylphenol. 2-Polyprenylphenol + CO2 <=> 4-Hydroxy-3-polyprenylbenzoate (R04985, EC 4.1.1.98). Catalysed by flavin prenyltransferase: CPE2_0502.
- 3-[(1-Carboxyvinyl)oxy]benzoate => 6-Amino-6-deoxyfutalosine. S-Adenosyl-L-methionine + 3-[(1-Carboxyvinyl)oxy]benzoate + H2O <=> 6-Amino-6-deoxyfutalosine + L-Methionine + HCO3- (R10667, EC 2.5.1.120). Catalysed by aminodeoxyfutalosine synthase: CPE2_0236.
- Dehypoxanthine futalosine => Cyclic dehypoxanthine futalosine. Dehypoxanthine futalosine + S-Adenosyl-L-methionine <=> Cyclic dehypoxanthine futalosine + 5'-Deoxyadenosine + L-Methionine (R08588, EC 1.21.98.1). Catalysed by cyclic dehypoxanthinyl futalosine synthase: CPE2_0812.
- 2-Polyprenyl-6-methoxy-1,4-benzoquinone + S-Adenosyl-L-methionine <=> 2-Polyprenyl-3-methyl-6-methoxy-1,4-benzoquinone + S-Adenosyl-L-homocysteine (R08774). Catalysed by demethylmenaquinone methyltransferase / 2-methoxy-6-polyprenyl-1,4-benzoquinol methylase: ubiE.
